# Nucleotide metabolism - Sporisorium graminicola
KEGG pathway sgra01232
Organism: Sporisorium graminicola (Eukaryotes > Fungi > Basidiomycetes > Ustilaginomycetes)
Genes are placed on KEGG's reference pathway by orthology. The organism may not use every step.
Class: Pathway map

[Deoxyribonucleotide biosynthesis, ADP/GDP/CDP/UDP => dATP/dGTP/dCTP/dUTP (module M00053, complete in this genome)]
Step 1: ADP => dADP. dADP + Thioredoxin disulfide + H2O <=> Thioredoxin + ADP (R02017, EC 1.17.4.1). Catalysed by ribonucleoside-diphosphate reductase subunit M1: EX895_002277; ribonucleoside-diphosphate reductase subunit M2: EX895_004131.
Step 2: dADP <=> dATP. ATP + dADP <=> ADP + dATP (R01137, EC 2.7.4.6). Catalysed by nucleoside-diphosphate kinase: EX895_001423, EX895_005431, EX895_005619.
Step 3: New starting compound: GDP => dGDP. dGDP + Thioredoxin disulfide + H2O <=> GDP + Thioredoxin (R02019, EC 1.17.4.1). Catalysed by ribonucleoside-diphosphate reductase subunit M1: EX895_002277; ribonucleoside-diphosphate reductase subunit M2: EX895_004131.
Step 4: dGDP <=> dGTP. ATP + dGDP <=> ADP + dGTP (R01857, EC 2.7.4.6). Catalysed by nucleoside-diphosphate kinase: EX895_001423, EX895_005431, EX895_005619.
Step 5: New starting compound: CDP => dCDP. dCDP + Thioredoxin disulfide + H2O <=> Thioredoxin + CDP (R02024, EC 1.17.4.1). Catalysed by ribonucleoside-diphosphate reductase subunit M1: EX895_002277; ribonucleoside-diphosphate reductase subunit M2: EX895_004131.
Step 6: dCDP <=> dCTP. ATP + dCDP <=> ADP + dCTP (R02326, EC 2.7.4.6). Catalysed by nucleoside-diphosphate kinase: EX895_001423, EX895_005431, EX895_005619.
Step 7: New starting compound: UDP <=> dUDP. dUDP + Thioredoxin disulfide + H2O <=> Thioredoxin + UDP (R02018, EC 1.17.4.1). Catalysed by ribonucleoside-diphosphate reductase subunit M1: EX895_002277; ribonucleoside-diphosphate reductase subunit M2: EX895_004131.
Step 8: dUDP <=> dUTP. ATP + dUDP <=> ADP + dUTP (R02331, EC 2.7.4.6). Catalysed by nucleoside-diphosphate kinase: EX895_001423, EX895_005431, EX895_005619.

[Adenine ribonucleotide degradation, AMP => Urate (module M00958, complete in this genome)]
Step 1: AMP => IMP. AMP + H2O <=> IMP + Ammonia (R00181, EC 3.5.4.6). Catalysed by AMP deaminase: EX895_002186.
Step 2: IMP => Inosine. IMP + H2O <=> Inosine + Orthophosphate (R01126, EC 3.1.3.5). Catalysed by 5'-nucleotidase: EX895_004288; 5'/3'-nucleotidase: EX895_003479.
Step 3: From the substrate of step 1: AMP => Adenosine. AMP + H2O <=> Adenosine + Orthophosphate (R00183, EC 3.1.3.5). Catalysed by 5'-nucleotidase: EX895_004288; 5'/3'-nucleotidase: EX895_003479.
Step 4: Adenosine => Inosine. Adenosine + H2O <=> Inosine + Ammonia (R01560, EC 3.5.4.4). Catalysed by adenosine deaminase CECR1: EX895_003875.
Step 5: Inosine <=> Hypoxanthine. Inosine + Orthophosphate <=> Hypoxanthine + alpha-D-Ribose 1-phosphate (R01863, EC 2.4.2.1). Catalysed by purine-nucleoside phosphorylase: EX895_003585.
Step 6: Hypoxanthine => Xanthine. Hypoxanthine + NAD+ + H2O <=> Xanthine + NADH + H+ (R01768, EC 1.17.1.4). Catalysed by xanthine dehydrogenase/oxidase: EX895_005923. Alternatively: Hypoxanthine + Oxygen + H2O <=> Xanthine + Hydrogen peroxide (R01769, EC 1.17.3.2). Catalysed by xanthine dehydrogenase/oxidase: EX895_005923.
Step 7: Xanthine => Urate. Xanthine + NAD+ + H2O <=> Urate + NADH + H+ (R02103, EC 1.17.1.4). Catalysed by xanthine dehydrogenase/oxidase: EX895_005923. Alternatively: Xanthine + H2O + Oxygen <=> Urate + Hydrogen peroxide (R02107, EC 1.17.3.2). Catalysed by xanthine dehydrogenase/oxidase: EX895_005923.

[Adenine ribonucleotide biosynthesis, IMP => ADP,ATP (module M00049, complete in this genome)]
Step 1: IMP => N6-(1,2-Dicarboxyethyl)-AMP. GTP + IMP + L-Aspartate <=> GDP + Orthophosphate + N6-(1,2-Dicarboxyethyl)-AMP (R01135, EC 6.3.4.4). Catalysed by adenylosuccinate synthase: EX895_001281.
Step 2: N6-(1,2-Dicarboxyethyl)-AMP => AMP. N6-(1,2-Dicarboxyethyl)-AMP <=> Fumarate + AMP (R01083, EC 4.3.2.2). Catalysed by adenylosuccinate lyase: EX895_004811.
Step 3: AMP <=> ADP. ATP + AMP <=> 2 ADP (R00127, EC 2.7.4.3). Catalysed by adenylate kinase: EX895_004943; adenylate kinase: EX895_006425. Alternatively: Nucleoside triphosphate + AMP <=> NDP + ADP (R00333, EC 2.7.4.10). Catalysed by nucleoside-triphosphate--adenylate kinase: EX895_005096.
Step 4: ADP <=> ATP. ATP + NDP <=> ADP + Nucleoside triphosphate (R00331, EC 2.7.4.6). Catalysed by nucleoside-diphosphate kinase: EX895_001423, EX895_005431, EX895_005619.

[Guanine ribonucleotide biosynthesis, IMP => GDP,GTP (module M00050, complete in this genome)]
Step 1: IMP => Xanthosine 5'-phosphate. IMP + NAD+ + H2O <=> Xanthosine 5'-phosphate + NADH + H+ (R01130, EC 1.1.1.205). Catalysed by IMP dehydrogenase: EX895_005221.
Step 2: Xanthosine 5'-phosphate => GMP. ATP + Xanthosine 5'-phosphate + Ammonia <=> AMP + Diphosphate + GMP (R01230, EC 6.3.5.2). Catalysed by GMP synthase (glutamine-hydrolysing): EX895_001486. Alternatively: ATP + Xanthosine 5'-phosphate + L-Glutamine + H2O <=> AMP + Diphosphate + GMP + L-Glutamate (R01231, EC 6.3.5.2). Catalysed by GMP synthase (glutamine-hydrolysing): EX895_001486.
Step 3: GMP <=> GDP. ATP + GMP <=> ADP + GDP (R00332, EC 2.7.4.8). Catalysed by guanylate kinase: EX895_001828.
Step 4: GDP <=> GTP. ATP + GDP <=> ADP + GTP (R00330, EC 2.7.4.6). Catalysed by nucleoside-diphosphate kinase: EX895_001423, EX895_005431, EX895_005619.

[Pyrimidine ribonucleotide biosynthesis, UMP => UDP/UTP,CDP/CTP (module M00052, complete in this genome)]
Step 1: UMP <=> UDP. ATP + UMP <=> ADP + UDP (R00158, EC 2.7.4.14). Catalysed by UMP-CMP kinase: EX895_001647.
Step 2: UDP <=> UTP. ATP + UDP <=> ADP + UTP (R00156, EC 2.7.4.6). Catalysed by nucleoside-diphosphate kinase: EX895_001423, EX895_005431, EX895_005619.
Step 3: UTP => CTP. ATP + UTP + Ammonia <=> ADP + Orthophosphate + CTP (R00571, EC 6.3.4.2). Catalysed by CTP synthase: EX895_001006. Alternatively: ATP + UTP + L-Glutamine + H2O <=> ADP + Orthophosphate + CTP + L-Glutamate (R00573, EC 6.3.4.2). Catalysed by CTP synthase: EX895_001006.
Step 4: CTP <=> CDP. ATP + CDP <=> ADP + CTP (R00570, EC 2.7.4.6). Catalysed by nucleoside-diphosphate kinase: EX895_001423, EX895_005431, EX895_005619.

[Pyrimidine deoxyribonucleotide biosynthesis, UDP => dTTP (module M00938, partly present)]
Step 1: UDP <=> dUDP. Reaction R02018 (EX895_002277, EX895_004131), as in step 7 of module M00053.
Step 2: dUDP <=> dUTP. Reaction R02331 (EX895_001423, EX895_005431, EX895_005619), as in step 8 of module M00053.
Step 3: dUTP => dUMP. dUTP + H2O <=> dUMP + Diphosphate (R02100, EC 3.6.1.23). Catalysed by dUTP diphosphatase: EX895_001772.
Step 4: dUMP => dTMP. dUMP + 5,10-Methylenetetrahydrofolate <=> Dihydrofolate + dTMP (R02101, EC 2.1.1.45). Catalysed by thymidylate synthase: EX895_004845.
Step 5: dTMP => dTDP. Reaction R02094. No gene is listed for this step.
Step 6: dTDP <=> dTTP. ATP + dTDP <=> ADP + dTTP (R02093, EC 2.7.4.6). Catalysed by nucleoside-diphosphate kinase: EX895_001423, EX895_005431, EX895_005619.

[Guanine ribonucleotide degradation, GMP => Urate (module M00959, partly present)]
Step 1: GMP => Guanosine. GMP + H2O <=> Guanosine + Orthophosphate (R01227, EC 3.1.3.5). Catalysed by 5'-nucleotidase: EX895_004288; 5'/3'-nucleotidase: EX895_003479.
Step 2: Guanosine <=> Guanine. Guanosine + Orthophosphate <=> Guanine + alpha-D-Ribose 1-phosphate (R02147, EC 2.4.2.1). Catalysed by purine-nucleoside phosphorylase: EX895_003585.
Step 3: Guanine => Xanthine. Reaction R01676. No gene is listed for this step.
Step 4: Xanthine => Urate. Reaction R02103 (EX895_005923), as in step 7 of module M00958. Alternatively: Reaction R02107 (EX895_005923), as in step 7 of module M00958.

[Further reactions]
  ADP => AMP. ADP + H2O <=> AMP + Orthophosphate (R00122, EC 3.6.1.5). Catalysed by Golgi apyrase: EX895_006213.
  Adenine <=> AMP. AMP + Diphosphate <=> Adenine + 5-Phospho-alpha-D-ribose 1-diphosphate (R00190, EC 2.4.2.7). Catalysed by adenine phosphoribosyltransferase: EX895_002132.
  GDP => GMP. GDP + H2O <=> GMP + Orthophosphate (R00328, EC 3.6.1.5). Catalysed by Golgi apyrase: EX895_006213.
  dGMP => Deoxyguanosine. dGMP + H2O <=> Deoxyguanosine + Orthophosphate (R01968, EC 3.1.3.5). Catalysed by 5'-nucleotidase: EX895_004288; 5'/3'-nucleotidase: EX895_003479.
  Deoxyguanosine <=> Guanine. Deoxyguanosine + Orthophosphate <=> Guanine + 2-Deoxy-D-ribose 1-phosphate (R01969, EC 2.4.2.1). Catalysed by purine-nucleoside phosphorylase: EX895_003585.
  dGMP <=> dGDP. ATP + dGMP <=> ADP + dGDP (R02090, EC 2.7.4.8). Catalysed by guanylate kinase: EX895_001828.
  CDP => CMP. CDP + H2O <=> CMP + Orthophosphate (R00514, EC 3.6.1.5). Catalysed by Golgi apyrase: EX895_006213.
  Uracil => UMP. UMP + Diphosphate <=> Uracil + 5-Phospho-alpha-D-ribose 1-diphosphate (R00966, EC 2.4.2.9). Catalysed by uracil phosphoribosyltransferase: EX895_000113, EX895_001323.
  UMP => Uridine. UMP + H2O <=> Uridine + Orthophosphate (R00963, EC 3.1.3.5). Catalysed by 5'-nucleotidase: EX895_004288; 5'/3'-nucleotidase: EX895_003479.
  Uridine => Uracil. Uridine + H2O <=> Uracil + D-Ribose (R01080, EC 3.2.2.3). Catalysed by uridine nucleosidase: EX895_006230.
  Uridine <=> Uracil. Uridine + Orthophosphate <=> Uracil + alpha-D-Ribose 1-phosphate (R01876, EC 2.4.2.3). Catalysed by uridine phosphorylase: EX895_006476.
  CMP => Cytidine. CMP + H2O <=> Cytidine + Orthophosphate (R00511, EC 3.1.3.5). Catalysed by 5'-nucleotidase: EX895_004288; 5'/3'-nucleotidase: EX895_003479.
  CMP <=> CDP. ATP + CMP <=> ADP + CDP (R00512, EC 2.7.4.14). Catalysed by UMP-CMP kinase: EX895_001647.
  Cytidine => Uridine. Cytidine + H2O <=> Uridine + Ammonia (R01878, EC 3.5.4.5). Catalysed by cytidine deaminase: EX895_004005.
  dCMP => dUMP. dCMP + H2O <=> dUMP + Ammonia (R01663, EC 3.5.4.12). Catalysed by dCMP deaminase: EX895_005906.
  dUMP => Deoxyuridine. dUMP + H2O <=> Deoxyuridine + Orthophosphate (R02102, EC 3.1.3.5). Catalysed by 5'-nucleotidase: EX895_004288; 5'/3'-nucleotidase: EX895_003479.
  dCMP => Deoxycytidine. dCMP + H2O <=> Deoxycytidine + Orthophosphate (R01664, EC 3.1.3.5). Catalysed by 5'-nucleotidase: EX895_004288; 5'/3'-nucleotidase: EX895_003479.
  dCMP <=> dCDP. ATP + dCMP <=> ADP + dCDP (R01665, EC 2.7.4.14). Catalysed by UMP-CMP kinase: EX895_001647.
  Deoxycytidine => Deoxyuridine. Deoxycytidine + H2O <=> Deoxyuridine + Ammonia (R02485, EC 3.5.4.5). Catalysed by cytidine deaminase: EX895_004005.
  dTMP => Thymidine. dTMP + H2O <=> Thymidine + Orthophosphate (R01569, EC 3.1.3.5). Catalysed by 5'-nucleotidase: EX895_004288; 5'/3'-nucleotidase: EX895_003479.
  dTDP => dTMP. dTDP + H2O <=> dTMP + Orthophosphate (R02092, EC 3.6.1.5). Catalysed by Golgi apyrase: EX895_006213.
  dTTP => dTDP. dTTP + H2O <=> dTDP + Orthophosphate (R02095, EC 3.6.1.5). Catalysed by Golgi apyrase: EX895_006213.
  Adenosine <=> AMP. ATP + Adenosine <=> ADP + AMP (R00185, EC 2.7.1.20). Catalysed by adenosine kinase: EX895_001032.
  Adenosine <=> Adenine. Adenosine + Orthophosphate <=> Adenine + alpha-D-Ribose 1-phosphate (R01561, EC 2.4.2.1). Catalysed by purine-nucleoside phosphorylase: EX895_003585.
  Xanthosine 5'-phosphate => Xanthosine. Xanthosine 5'-phosphate + H2O <=> Xanthosine + Orthophosphate (R02719, EC 3.1.3.5). Catalysed by 5'-nucleotidase: EX895_004288; 5'/3'-nucleotidase: EX895_003479.
  Xanthosine <=> Xanthine. Xanthosine + Orthophosphate <=> Xanthine + alpha-D-Ribose 1-phosphate (R02297, EC 2.4.2.1). Catalysed by purine-nucleoside phosphorylase: EX895_003585.
  ATP => ADP. ATP + H2O <=> ADP + Orthophosphate (R00086, EC 3.6.1.5). Catalysed by Golgi apyrase: EX895_006213.
  GTP => GDP. GTP + H2O <=> GDP + Orthophosphate (R00335, EC 3.6.1.5). Catalysed by Golgi apyrase: EX895_006213.
  UTP => UDP. UTP + H2O <=> UDP + Orthophosphate (R00159, EC 3.6.1.5). Catalysed by Golgi apyrase: EX895_006213.
  CTP => CDP. CTP + H2O <=> CDP + Orthophosphate (R00569, EC 3.6.1.5). Catalysed by Golgi apyrase: EX895_006213.
  XTP => Xanthosine 5'-phosphate. XTP + H2O <=> Xanthosine 5'-phosphate + Diphosphate (R02720, EC 3.6.1.66). Catalysed by XTP/dITP diphosphohydrolase: EX895_004102.
  dIDP <=> dITP. ATP + dIDP <=> ADP + dITP (R03530, EC 2.7.4.6). Catalysed by nucleoside-diphosphate kinase: EX895_001423, EX895_005431, EX895_005619.
  dITP => 2'-Deoxyinosine 5'-phosphate. dITP + H2O <=> 2'-Deoxyinosine 5'-phosphate + Diphosphate (R03531, EC 3.6.1.66). Catalysed by XTP/dITP diphosphohydrolase: EX895_004102.
  2'-Deoxyinosine 5'-phosphate => Deoxyinosine. 2'-Deoxyinosine 5'-phosphate + H2O <=> Deoxyinosine + Orthophosphate (R12958, EC 3.1.3.5). Catalysed by 5'-nucleotidase: EX895_004288; 5'/3'-nucleotidase: EX895_003479.
  Deoxyinosine <=> Hypoxanthine. Deoxyinosine + Orthophosphate <=> Hypoxanthine + 2-Deoxy-D-ribose 1-phosphate (R02748, EC 2.4.2.1). Catalysed by purine-nucleoside phosphorylase: EX895_003585.
  ITP => IDP. ITP + H2O <=> IDP + Orthophosphate (R00719, EC 3.6.1.5). Catalysed by Golgi apyrase: EX895_006213.
  IDP <=> ITP. ATP + IDP <=> ADP + ITP (R00722, EC 2.7.4.6). Catalysed by nucleoside-diphosphate kinase: EX895_001423, EX895_005431, EX895_005619.
  IDP => IMP. IDP + H2O <=> IMP + Orthophosphate (R00961, EC 3.6.1.5). Catalysed by Golgi apyrase: EX895_006213.
  dAMP <=> dADP. ATP + dAMP <=> ADP + dADP (R01547, EC 2.7.4.3). Catalysed by adenylate kinase: EX895_004943; adenylate kinase: EX895_006425.
  dAMP => Deoxyadenosine. dAMP + H2O <=> Deoxyadenosine + Orthophosphate (R02088, EC 3.1.3.5). Catalysed by 5'-nucleotidase: EX895_004288; 5'/3'-nucleotidase: EX895_003479.
  Deoxyadenosine => Deoxyinosine. Deoxyadenosine + H2O <=> Deoxyinosine + Ammonia (R02556, EC 3.5.4.4). Catalysed by adenosine deaminase CECR1: EX895_003875.
  Deoxyadenosine <=> Adenine. Deoxyadenosine + Orthophosphate <=> Adenine + 2-Deoxy-D-ribose 1-phosphate (R02557, EC 2.4.2.1). Catalysed by purine-nucleoside phosphorylase: EX895_003585.

[Modules complete in this genome]
  Adenine ribonucleotide biosynthesis, IMP => ADP,ATP (M00049)
  Guanine ribonucleotide biosynthesis, IMP => GDP,GTP (M00050)
  Pyrimidine ribonucleotide biosynthesis, UMP => UDP/UTP,CDP/CTP (M00052)
  Deoxyribonucleotide biosynthesis, ADP/GDP/CDP/UDP => dATP/dGTP/dCTP/dUTP (M00053)
  Adenine ribonucleotide degradation, AMP => Urate (M00958)
